Cardiolipin Biosynthesis CL(i-13:0/19:0/i-22:0/a-25:0) (PW333846)

Organism: Mus musculus
Category: Metabolic
Propagated by homology from PW247397

Description:
Cardiolipin (CL) is an important component of the inner mitochondrial membrane where it constitutes about 20% of the total lipid composition. It is essential for the optimal function of numerous enzymes that are involved in mitochondrial energy metabolism (Wikipedia). Cardiolipin biosynthesis occurs mainly in the mitochondria, but there also exists an alternative synthesis route for CDP-diacylglycerol that takes place in the endoplasmic reticulum. This second route may supplement this pathway. All membrane-localized enzymes are coloured dark green in the image. First, dihydroxyacetone phosphate (or glycerone phosphate) from glycolysis is used by the cytosolic enzyme glycerol-3-phosphate dehydrogenase [NAD(+)] to synthesize sn-glycerol 3-phosphate. Second, the mitochondrial outer membrane enzyme glycerol-3-phosphate acyltransferase esterifies an acyl-group to the sn-1 position of sn-glycerol 3-phosphate to form 1-acyl-sn-glycerol 3-phosphate (lysophosphatidic acid or LPA). Third, the enzyme 1-acyl-sn-glycerol-3-phosphate acyltransferase converts LPA into phosphatidic acid (PA or 1,2-diacyl-sn-glycerol 3-phosphate) by esterifying an acyl-group to the sn-2 position of the glycerol backbone. PA is then transferred to the inner mitochondrial membrane to continue cardiolipin synthesis. Fourth, magnesium-dependent phosphatidate cytidylyltransferase catalyzes the conversion of PA into CDP-diacylglycerol. Fifth, CDP-diacylglycerol--glycerol-3-phosphate 3-phosphatidyltransferase synthesizes phosphatidylglycerophosphate (PGP). Sixth, phosphatidylglycerophosphatase and protein-tyrosine phosphatase dephosphorylates PGP to form phosphatidylglycerol (PG). Last, cardiolipin synthase catalyzes the synthesis of cardiolipin by transferring a phosphatidyl group from a second CDP-diacylglycerol to PG. It requires a divalent metal cation cofactor.

Reactions among these elements:
1. Dihydroxyacetone phosphate + NADH => Glycerol 3-phosphate + NAD; enzyme: Glycerol-3-phosphate dehydrogenase [NAD(+)], cytoplasmic (Gpd1)
2. Isotridecanoyl-CoA + Glycerol 3-phosphate => Coenzyme A + LysoPA(i-13:0/0:0); enzyme: Glycerol-3-phosphate acyltransferase

Proteins:
Glycerol-3-phosphate dehydrogenase [NAD(+)], cytoplasmic (Gpd1, P13707); Glycerol-3-phosphate dehydrogenase [NAD(+)], cytoplasmic (Gpd1, Q5DTS5); 1-Acyl-sn-glycerol-3-phosphate acyltransferase epsilon (Agpat5, Q9D1E8); 1-acyl-sn-glycerol-3-phosphate acyltransferase epsilon (Agpat5, Q8CGN6); Phosphatidate cytidylyltransferase 2 (Cds2, Q99L43); Phosphatidate cytidylyltransferase 2 (Cds2, Q6NSU1); CDP-diacylglycerol--glycerol-3-phosphate 3-phosphatidyltransferase, mitochondrial (Pgs1, Q8BHF7); CDP-diacylglycerol--glycerol-3-phosphate 3-phosphatidyltransferase, mitochondrial (Pgs1, Q8R4R7); Phosphatidylglycerophosphatase and protein-tyrosine phosphatase 1 (Ptpmt1, Q66GT5); Phosphatidylglycerophosphatase and protein-tyrosine phosphatase 1 (Ptpmt1, Q9D622); Glycerol-3-phosphate acyltransferase; Cardiolipin synthase

Genes in the diagram:
Gpam, Crls1

Metabolites:
CDP-DG(i-22:0/a-25:0); Coenzyme A; Cytidine monophosphate; Cytidine triphosphate; Dihydroxyacetone phosphate; Glycerol 3-phosphate; Hydrogen Ion; Isotridecanoyl-CoA; LysoPA(i-13:0/0:0); NAD; NADH; Nonadecanoyl-CoA; PG(16:0/16:0); Phosphate; Pyrophosphate; Water